Phosphatidylcholine Biosynthesis PC(18:0/18:4(6Z,9Z,12Z,15Z)) (SMP0086874, PW087893)

Organism: Rattus norvegicus
Category: Metabolite Pathway / Metabolic
Propagated by homology from PW015243

Summary:
Phosphatidylcholines (PC) are a class of phospholipids that incorporate a phosphocholine headgroup into a diacylglycerol backbone. They are the most abundant phospholipid in eukaryotic cell membranes and has both structural and signalling roles. In eukaryotes, there exist two phosphatidylcholine biosynthesis pathways: the Kennedy pathway and the methylation pathway. The Kennedy pathway begins with the direct phosphorylation of free choline into phosphocholine followed by conversion into CDP-choline and subsequently phosphatidylcholine. It is the major synthesis route in animals. The methylation pathway involves the 3 successive methylations of phosphatidylethanolamine to form phosphatidylcholine. The first reaction of the Kennedy pathway involves the cytosol-localized enzyme choline/ethanolamine kinase catalyzing the conversion of choline into phosphocholine. Second, choline-phosphate cytidylyltransferase, localized to the endoplasmic reticulum membrane, catalyzes the conversion of phosphocholine to CDP-choline. Last, choline/ethanolaminephosphotransferase catalyzes phosphatidylcholine biosynthesis from CDP-choline. It requires either magnesium or manganese ions as cofactors. A parallel Kennedy pathway forms phosphatidylethanolamine from ethanolamine - the only difference being a different enzyme, ethanolamine-phosphate cytidylyltransferase, catalyzing the second step. Phosphatidylethanolamine is also synthesized from phosphatidylserine in the mitochondrial membrane by phosphatidylserine decarboxylase. Phosphatidylethanolamine funnels into the methylation pathway in which phosphatidylethanolamine N-methyltransferase (PEMT) then catalyzes three sequential N-methylation steps to convert phosphatidylethanolamine to phosphatidylcholine. PEMT uses S-adenosyl-L-methionine as a methyl donor.

Reactions and transport:
1. PS(18:0/18:4(6Z,9Z,12Z,15Z)) => PE(18:0/18:4(6Z,9Z,12Z,15Z)) + Carbon dioxide; catalysed by Phosphatidylserine decarboxylase proenzyme, mitochondrial (Pisd)
2. Transport: PE(18:0/18:4(6Z,9Z,12Z,15Z)) [Endoplasmic Reticulum Membrane] => PE(18:0/18:4(6Z,9Z,12Z,15Z)) [Mitochondrial membrane]
3. Transport: PE(18:0/18:4(6Z,9Z,12Z,15Z)) [Mitochondrial Inner Membrane] => PE(18:0/18:4(6Z,9Z,12Z,15Z)) [Mitochondrial membrane]
4. PE(18:0/18:4(6Z,9Z,12Z,15Z)) + S-Adenosylmethionine => S-Adenosylhomocysteine + PE-NMe(18:0/18:4(6Z,9Z,12Z,15Z)); catalysed by Phosphatidylethanolamine N-methyltransferase (Pemt)
5. PE-NMe(18:0/18:4(6Z,9Z,12Z,15Z)) + S-Adenosylmethionine => PE-NMe2(18:0/18:4(6Z,9Z,12Z,15Z)) + S-Adenosylhomocysteine; catalysed by Phosphatidylethanolamine N-methyltransferase (Pemt); EC 2.1.1.71
6. PE-NMe2(18:0/18:4(6Z,9Z,12Z,15Z)) + S-Adenosylmethionine => S-Adenosylhomocysteine + PC(18:0/18:4(6Z,9Z,12Z,15Z)); catalysed by Phosphatidylethanolamine N-methyltransferase (Pemt); EC 2.1.1.71
7. Transport: PC(18:0/18:4(6Z,9Z,12Z,15Z)) [Endoplasmic Reticulum Membrane] => PC(18:0/18:4(6Z,9Z,12Z,15Z)) [Mitochondrial membrane]
8. Ethanolamine + Adenosine triphosphate => Adenosine diphosphate + Hydrogen Ion + O-Phosphoethanolamine; catalysed by Choline/ethanolamine kinase (Chka); EC 2.7.1.82
9. Cytidine triphosphate + O-Phosphoethanolamine => CDP-Ethanolamine + Pyrophosphate; catalysed by Ethanolamine-phosphate cytidylyltransferase (Pcyt2); EC 2.7.7.14
10. CDP-Ethanolamine + DG(18:0/18:4(6Z,9Z,12Z,15Z)/0:0) => Cytidine monophosphate + PE(18:0/18:4(6Z,9Z,12Z,15Z)); catalysed by Cholinephosphotransferase 1 (Chpt1)
11. Choline + Adenosine triphosphate => Adenosine diphosphate + Phosphorylcholine; catalysed by Choline/ethanolamine kinase (Chka)
12. Cytidine triphosphate + Phosphorylcholine => CDP-Choline + Pyrophosphate; catalysed by Choline-phosphate cytidylyltransferase (Pcyt1a); EC 2.7.7.15
13. CDP-Choline + DG(18:0/18:4(6Z,9Z,12Z,15Z)/0:0) => Cytidine monophosphate + Hydrogen Ion + PC(18:0/18:4(6Z,9Z,12Z,15Z)); catalysed by Cholinephosphotransferase 1 (Chpt1)

Proteins:
Phosphatidylethanolamine N-methyltransferase (Pemt, Q08388); Phosphatidylserine decarboxylase proenzyme, mitochondrial (Pisd, D3ZAW2); Choline-phosphate cytidylyltransferase A (Pcyt1a, P19836); Ethanolamine-phosphate cytidylyltransferase (Pcyt2, O88637); Choline kinase alpha (Chka, Q01134); Cholinephosphotransferase 1 (Chpt1, Q66H21)

Metabolites:
Adenosine diphosphate; Adenosine triphosphate; CDP-Choline; CDP-Ethanolamine; Carbon dioxide; Choline; Cytidine monophosphate; Cytidine triphosphate; DG(18:0/18:4(6Z,9Z,12Z,15Z)/0:0); Ethanolamine; Hydrogen Ion; O-Phosphoethanolamine; PC(18:0/18:4(6Z,9Z,12Z,15Z)); PE(18:0/18:4(6Z,9Z,12Z,15Z)); PE-NMe(18:0/18:4(6Z,9Z,12Z,15Z)); PE-NMe2(18:0/18:4(6Z,9Z,12Z,15Z)); PS(18:0/18:4(6Z,9Z,12Z,15Z)); Phosphorylcholine; Pyrophosphate; S-Adenosylhomocysteine; S-Adenosylmethionine

References:
PMID 10493918, PMID 15489334, PMID 22673903, PMID 2166941, PMID 8381041